Biosynthesis of secondary metabolites - Novosphingobium pentaromativorans (part 3 of 3)
KEGG pathway npn01110
Organism: Novosphingobium pentaromativorans (Prokaryotes > Bacteria > Alphaproteobacteria > Novosphingobium)
Projected from a reference pathway through KEGG orthologs, so not all of it need apply to this organism.

Further reactions
- Links D-Glyceraldehyde and D-Glycerate. D-Glyceraldehyde + NAD+ + H2O <=> D-Glycerate + NADH + H+ (R01752, EC 1.2.1.3). Catalysed by aldehyde dehydrogenase (NAD+): JI59_08400, JI59_09685, JI59_17555, JI59_20350, JI59_21495, JI59_22690.
- CDP-diacylglycerol <=> Phosphatidylserine. CDP-diacylglycerol + L-Serine <=> CMP + Phosphatidylserine (R01800, EC 2.7.8.8). Catalysed by CDP-diacylglycerol---serine O-phosphatidyltransferase: JI59_05650.
- Phosphatidylserine <=> Phosphatidylethanolamine. Phosphatidylserine <=> Phosphatidylethanolamine + CO2 (R02055, EC 4.1.1.65). Catalysed by phosphatidylserine decarboxylase: JI59_05655.
- Phosphatidate <=> CDP-diacylglycerol. CTP + Phosphatidate <=> Diphosphate + CDP-diacylglycerol (R01799, EC 2.7.7.41). Catalysed by phosphatidate cytidylyltransferase: JI59_05620.
- Phosphatidate <=> 1-Acyl-sn-glycerol 3-phosphate. Phosphatidate + CoA <=> 1-Acyl-sn-glycerol 3-phosphate + Acyl-CoA (R02241, EC 2.3.1.51). Catalysed by 1-acyl-sn-glycerol-3-phosphate acyltransferase: JI59_08940.
- 1,2-Diacyl-sn-glycerol <=> Phosphatidate. ATP + 1,2-Diacyl-sn-glycerol <=> ADP + Phosphatidate (R02240, EC 2.7.1.107). Catalysed by diacylglycerol kinase (ATP): JI59_10990.
- ADP <=> ATP. ATP + NDP <=> ADP + Nucleoside triphosphate (R00331, EC 2.7.4.6). Catalysed by nucleoside-diphosphate kinase: ndk (JI59_18125).
- L-Glutamate 5-semialdehyde <=> L-Glutamyl 5-phosphate. L-Glutamate 5-semialdehyde + Orthophosphate + NADP+ <=> L-Glutamyl 5-phosphate + NADPH + H+ (R03313, EC 1.2.1.41). Catalysed by glutamate-5-semialdehyde dehydrogenase: proA (JI59_11420).
- N-Acetyl-L-glutamate 5-semialdehyde <=> N-Acetyl-L-glutamate 5-phosphate. N-Acetyl-L-glutamate 5-semialdehyde + Orthophosphate + NADP+ <=> N-Acetyl-L-glutamate 5-phosphate + NADPH + H+ (R03443, EC 1.2.1.38). Catalysed by N-acetyl-gamma-glutamyl-phosphate reductase: JI59_09065.
- L-Ornithine <=> Putrescine. L-Ornithine <=> Putrescine + CO2 (R00670, EC 4.1.1.17). Catalysed by ornithine decarboxylase: JI59_01600.
- sn-Glycerol 3-phosphate <=> Glycerone phosphate. sn-Glycerol 3-phosphate + NAD+ <=> Glycerone phosphate + NADH + H+ (R00842, EC 1.1.1.94). Catalysed by glycerol-3-phosphate dehydrogenase (NAD(P)+): JI59_13290.
- sn-Glycerol 3-phosphate <=> Glycerone phosphate. sn-Glycerol 3-phosphate + NADP+ <=> Glycerone phosphate + NADPH + H+ (R00844, EC 1.1.1.94). Catalysed by glycerol-3-phosphate dehydrogenase (NAD(P)+): JI59_13290.
- sn-Glycerol 3-phosphate <=> Glycerone phosphate. sn-Glycerol 3-phosphate + FAD <=> Glycerone phosphate + FADH2 (R00848, EC 1.1.5.3). Catalysed by glycerol-3-phosphate dehydrogenase: JI59_14615, JI59_20465.
- sn-Glycerol 3-phosphate <=> 1-Acyl-sn-glycerol 3-phosphate. Acyl phosphate + sn-Glycerol 3-phosphate <=> 1-Acyl-sn-glycerol 3-phosphate + Orthophosphate (R12241, EC 2.3.1.275). Catalysed by acyl phosphate:glycerol-3-phosphate acyltransferase: JI59_01625.
- D-Ribulose 5-phosphate <=> D-Xylulose 5-phosphate (R01529, EC 5.1.3.1). Catalysed by ribulose-phosphate 3-epimerase: JI59_11010.
- 2-Polyprenyl-6-methoxyphenol <=> 2-Polyprenyl-6-methoxy-1,4-benzoquinone. 2-Polyprenyl-6-methoxyphenol + Oxygen <=> 2-Polyprenyl-6-methoxy-1,4-benzoquinone + H2O (R08773, EC 1.14.13.-). Catalysed by 2-octaprenyl-6-methoxyphenol hydroxylase: JI59_13265.
- 2-Polyprenyl-6-methoxy-1,4-benzoquinone <=> 2-Polyprenyl-3-methyl-6-methoxy-1,4-benzoquinone. 2-Polyprenyl-6-methoxy-1,4-benzoquinone + S-Adenosyl-L-methionine <=> 2-Polyprenyl-3-methyl-6-methoxy-1,4-benzoquinone + S-Adenosyl-L-homocysteine (R08774). Catalysed by demethylmenaquinone methyltransferase / 2-methoxy-6-polyprenyl-1,4-benzoquinol methylase: ubiE.
- 2-Polyprenyl-3-methyl-6-methoxy-1,4-benzoquinone <=> 2-Polyprenyl-3-methyl-5-hydroxy-6-methoxy-1,4-benzoquinone. 2-Polyprenyl-3-methyl-6-methoxy-1,4-benzoquinone + Reduced acceptor + Oxygen <=> 2-Polyprenyl-3-methyl-5-hydroxy-6-methoxy-1,4-benzoquinone + Acceptor + H2O (R08775, EC 1.14.13.-). Catalysed by 3-demethoxyubiquinol 3-hydroxylase: JI59_11300.
- D-Fructose 6-phosphate <=> D-Fructose 1,6-bisphosphate. ATP + D-Fructose 6-phosphate <=> ADP + D-Fructose 1,6-bisphosphate (R00756, EC 2.7.1.11). Catalysed by 6-phosphofructokinase 2: JI59_04900, JI59_15960, JI59_23435.
- D-Fructose 1,6-bisphosphate <=> Glycerone phosphate + D-Glyceraldehyde 3-phosphate (R01068, EC 4.1.2.13). Catalysed by fructose-bisphosphate aldolase, class I: JI59_02185.
- D-Glyceraldehyde 3-phosphate <=> Glycerone phosphate (R01015, EC 5.3.1.1). Catalysed by triosephosphate isomerase (TIM): JI59_03090.
- D-Glyceraldehyde 3-phosphate <=> 3-Phospho-D-glyceroyl phosphate. D-Glyceraldehyde 3-phosphate + Orthophosphate + NAD+ <=> 3-Phospho-D-glyceroyl phosphate + NADH + H+ (R01061, EC 1.2.1.12, 1.2.1.59). Catalysed by glyceraldehyde 3-phosphate dehydrogenase (phosphorylating): gapA (JI59_02170); glyceraldehyde-3-phosphate dehydrogenase (NAD(P)+) (phosphorylating): JI59_04860.
- D-Glyceraldehyde 3-phosphate <=> 3-Phospho-D-glyceroyl phosphate. D-Glyceraldehyde 3-phosphate + Orthophosphate + NADP+ <=> 3-Phospho-D-glyceroyl phosphate + NADPH + H+ (R01063, EC 1.2.1.59). Catalysed by glyceraldehyde-3-phosphate dehydrogenase (NAD(P)+) (phosphorylating): JI59_04860.
- D-Ribose 5-phosphate <=> 5-Phospho-alpha-D-ribose 1-diphosphate. ATP + D-Ribose 5-phosphate <=> AMP + 5-Phospho-alpha-D-ribose 1-diphosphate (R01049, EC 2.7.6.1). Catalysed by ribose-phosphate pyrophosphokinase: JI59_04990, JI59_10455, JI59_20135, JI59_23525.
- D-Ribose 5-phosphate <=> D-Ribulose 5-phosphate (R01056, EC 5.3.1.6). Catalysed by ribose 5-phosphate isomerase B: JI59_00625.
- D-Glyceraldehyde 3-phosphate + Sedoheptulose 7-phosphate <=> D-Erythrose 4-phosphate + D-Fructose 6-phosphate. Sedoheptulose 7-phosphate + D-Glyceraldehyde 3-phosphate <=> D-Erythrose 4-phosphate + D-Fructose 6-phosphate (R08575, EC 2.2.1.2). Catalysed by transaldolase: JI59_02700.
- D-Fructose 6-phosphate <=> D-Fructose 1,6-bisphosphate. D-Fructose 1,6-bisphosphate + H2O <=> D-Fructose 6-phosphate + Orthophosphate (R00762, EC 3.1.3.11). Catalysed by fructose-1,6-bisphosphatase I: JI59_22170; fructose-1,6-bisphosphatase II / sedoheptulose-1,7-bisphosphatase: glpX (JI59_10460).
- 2-Oxoadipate <=> Glutaryl-CoA. 2-Oxoadipate + CoA + NAD+ <=> Glutaryl-CoA + CO2 + NADH + H+ (R01933, EC 1.2.1.-). Catalysed by dihydrolipoyl dehydrogenase: JI59_03665, JI59_15535; 2-oxoglutarate dehydrogenase E2 component (dihydrolipoamide succinyltransferase): JI59_15540.
- Glutaryl-CoA <=> Crotonoyl-CoA. Glutaryl-CoA + Electron-transferring flavoprotein <=> Crotonoyl-CoA + Reduced electron-transferring flavoprotein + CO2 (R02488, EC 1.3.8.6). Catalysed by glutaryl-CoA dehydrogenase: JI59_19880.
- Indole <=> L-Tryptophan. L-Serine + Indole <=> L-Tryptophan + H2O (R00674, EC 4.2.1.20). Catalysed by tryptophan synthase alpha chain: trpA; tryptophan synthase beta chain: JI59_01445.
- Urea <=> Urea-1-carboxylate. ATP + Urea + HCO3- <=> ADP + Orthophosphate + Urea-1-carboxylate (R00774, EC 6.3.4.6). Catalysed by urea/guanidine carboxylase: JI59_22410.
- Agmatine <=> N-Carbamoylputrescine. Agmatine + H2O <=> N-Carbamoylputrescine + Ammonia (R01416, EC 3.5.3.12). Catalysed by agmatine deiminase: JI59_10695.
- Agmatine <=> N1-[(S)-3-amino-3-carboxypropyl]agmatine. N1-[(S)-3-amino-3-carboxypropyl]agmatine + NADP+ + H2O <=> Agmatine + L-Aspartate 4-semialdehyde + NADPH + H+ (R13291, EC 1.5.1.55). Catalysed by carboxyaminopropylagmatine dehydrogenase: JI59_01590.
- N1-[(S)-3-amino-3-carboxypropyl]agmatine <=> N1-(3-Aminopropyl)agmatine. N1-[(S)-3-amino-3-carboxypropyl]agmatine <=> N1-(3-Aminopropyl)agmatine + CO2 (R13284, EC 4.1.1.127). Catalysed by carboxyaminopropylagmatine decarboxylase: JI59_01595.
- Propanoyl-CoA <=> (S)-Methylmalonyl-CoA. ATP + Propanoyl-CoA + HCO3- <=> ADP + Orthophosphate + (S)-Methylmalonyl-CoA (R01859, EC 6.4.1.3). Catalysed by propionyl-CoA carboxylase alpha subunit: JI59_01725; propionyl-CoA carboxylase beta subunit: JI59_01690.
- Prephenate <=> 3-(4-Hydroxyphenyl)pyruvate. Prephenate + NAD+ <=> 3-(4-Hydroxyphenyl)pyruvate + CO2 + NADH + H+ (R01728, EC 1.3.1.12). Catalysed by cyclohexadieny/prephenate dehydrogenase: JI59_08930.
- Isocitrate <=> Oxalosuccinate. Isocitrate + NADP+ <=> Oxalosuccinate + NADPH + H+ (R01899, EC 1.1.1.42). Catalysed by isocitrate dehydrogenase: JI59_01370.
- Oxalosuccinate <=> 2-Oxoglutarate. Oxalosuccinate <=> 2-Oxoglutarate + CO2 (R00268, EC 1.1.1.42). Catalysed by isocitrate dehydrogenase: JI59_01370.
- (S)-Malate <=> Fumarate. (S)-Malate <=> Fumarate + H2O (R01082, EC 4.2.1.2). Catalysed by fumarate hydratase, class I: JI59_11715; fumarate hydratase, class II: JI59_09640.
- D-Glucose 1-phosphate <=> alpha-D-Glucose 6-phosphate (R00959, EC 5.4.2.2). Catalysed by phosphoglucomutase: JI59_01490, JI59_04845.
- alpha-D-Glucose 6-phosphate <=> beta-D-Glucose 6-phosphate (R02739, EC 5.3.1.9). Catalysed by glucose-6-phosphate isomerase: JI59_01670.
- beta-D-Glucose 6-phosphate <=> D-Glucono-1,5-lactone 6-phosphate. beta-D-Glucose 6-phosphate + NADP+ <=> D-Glucono-1,5-lactone 6-phosphate + NADPH + H+ (R02736, EC 1.1.1.363, 1.1.1.49). Catalysed by glucose-6-phosphate 1-dehydrogenase: JI59_14110.
- D-Glucono-1,5-lactone 6-phosphate <=> 6-Phospho-D-gluconate. D-Glucono-1,5-lactone 6-phosphate + H2O <=> 6-Phospho-D-gluconate (R02035, EC 3.1.1.31). Catalysed by 6-phosphogluconolactonase: JI59_14755.
- beta-D-Glucose 6-phosphate <=> D-Glucono-1,5-lactone 6-phosphate. beta-D-Glucose 6-phosphate + NAD+ <=> D-Glucono-1,5-lactone 6-phosphate + NADH + H+ (R10907, EC 1.1.1.363). Catalysed by glucose-6-phosphate 1-dehydrogenase: JI59_14110.
- alpha-D-Glucose 6-phosphate <=> beta-D-Fructose 6-phosphate (R02740, EC 5.3.1.9). Catalysed by glucose-6-phosphate isomerase: JI59_01670.
- alpha-D-Glucose 6-phosphate <=> D-Fructose 6-phosphate (R13199, EC 5.3.1.9). Catalysed by glucose-6-phosphate isomerase: JI59_01670.
- D-Glucose 1-phosphate <=> D-Glucose 6-phosphate (R08639, EC 5.4.2.2). Catalysed by phosphoglucomutase: JI59_01490, JI59_04845.
- D-Glucose 6-phosphate <=> D-Glucose. ATP + D-Glucose <=> ADP + D-Glucose 6-phosphate (R00299, EC 2.7.1.2). Catalysed by glucokinase: JI59_14100.
- D-Glucono-1,5-lactone <=> D-Gluconic acid. D-Glucono-1,5-lactone + H2O <=> D-Gluconic acid (R01519, EC 3.1.1.17). Catalysed by gluconolactonase: JI59_08660, JI59_17395.
- D-Glucose 6-phosphate <=> D-Fructose 6-phosphate (R00771, EC 5.3.1.9). Catalysed by glucose-6-phosphate isomerase: JI59_01670.
- 1D-myo-Inositol 3-phosphate <=> myo-Inositol. 1D-myo-Inositol 3-phosphate + H2O <=> myo-Inositol + Orthophosphate (R01187, EC 3.1.3.25). Catalysed by myo-inositol-1(or 4)-monophosphatase: JI59_11395, JI59_19245.
- Starch <=> D-Glucose 1-phosphate. Starch + Orthophosphate <=> Amylose + D-Glucose 1-phosphate (R02111, EC 2.4.1.1). Catalysed by glycogen phosphorylase: JI59_06820.
- alpha,alpha-Trehalose <=> D-Glucose. alpha,alpha-Trehalose + H2O <=> 2 D-Glucose (R00010, EC 3.2.1.28). Catalysed by alpha,alpha-trehalase: JI59_20255.
- L-Homoserine <=> O-Succinyl-L-homoserine. Succinyl-CoA + L-Homoserine <=> CoA + O-Succinyl-L-homoserine (R01777, EC 2.3.1.46). Catalysed by homoserine O-acetyltransferase/O-succinyltransferase: metX (JI59_08920).
- Succinate <=> Succinyl-CoA. ATP + Succinate + CoA <=> ADP + Orthophosphate + Succinyl-CoA (R00405, EC 6.2.1.5). Catalysed by succinyl-CoA synthetase alpha subunit: JI59_15550; succinyl-CoA synthetase beta subunit: sucC (JI59_11390).
- Succinate <=> Fumarate. Quinone + Succinate <=> Hydroquinone + Fumarate (R02164, EC 1.3.5.1). Catalysed by succinate dehydrogenase flavoprotein subunit: JI59_01245; succinate dehydrogenase iron-sulfur subunit: JI59_19175; succinate dehydrogenase cytochrome b subunit: JI59_01235; succinate dehydrogenase membrane anchor subunit: JI59_01240.
- L-Threonine <=> Glycine. L-Threonine <=> Glycine + Acetaldehyde (R00751, EC 4.1.2.48). Catalysed by threonine aldolase: JI59_10950.
- L-Threonine <=> 2-Oxobutanoate. L-Threonine <=> 2-Oxobutanoate + Ammonia (R00996, EC 4.3.1.19). Catalysed by threonine dehydratase: JI59_01575, JI59_09105.
- beta-Citronellol <=> (R)-(+)-Citronellal. beta-Citronellol + NAD+ <=> (R)-(+)-Citronellal + NADH + H+ (R10125, EC 1.1.1.-). Catalysed by citronellol/citronellal dehydrogenase: JI59_09930, JI59_17795.
- Links Echinenone and 3'-Hydroxyechinenone. Echinenone + 2 Reduced ferredoxin + H+ + Oxygen <=> 3'-Hydroxyechinenone + 2 Oxidized ferredoxin + H2O (R07561, EC 1.14.15.24). Catalysed by beta-carotene 3-hydroxylase: JI59_06385.
- Links 3'-Hydroxyechinenone and Adonixanthin. 3'-Hydroxyechinenone + 2 Reduced ferredoxin + H+ + Oxygen <=> Adonixanthin + 2 Oxidized ferredoxin + H2O (R07569, EC 1.14.15.24). Catalysed by beta-carotene 3-hydroxylase: JI59_06385.
- Echinenone <=> 3-Hydroxyechinenone. Echinenone + 2 Reduced ferredoxin + H+ + Oxygen <=> 3-Hydroxyechinenone + 2 Oxidized ferredoxin + H2O (R07562, EC 1.14.15.24). Catalysed by beta-carotene 3-hydroxylase: JI59_06385.
- 3-Hydroxyechinenone <=> Adonixanthin. 3-Hydroxyechinenone + 2 Reduced ferredoxin + H+ + Oxygen <=> Adonixanthin + 2 Oxidized ferredoxin + H2O (R07570, EC 1.14.15.24). Catalysed by beta-carotene 3-hydroxylase: JI59_06385.
- Penicillin <=> Penicilloic acid. Penicillin + H2O <=> Penicilloic acid (R06363, EC 3.5.2.6). Catalysed by beta-lactamase class A: JI59_12430.
- Fe-coproporphyrin III <=> Coproporphyrin III. Fe-coproporphyrin III + 2 H+ <=> Coproporphyrin III + Fe2+ (R11329, EC 4.99.1.9). Catalysed by protoporphyrin/coproporphyrin ferrochelatase: hemH.
- AMP <=> ADP. ATP + AMP <=> 2 ADP (R00127, EC 2.7.4.3). Catalysed by adenylate kinase: JI59_15460.
- IMP <=> 1-(5'-Phosphoribosyl)-5-formamido-4-imidazolecarboxamide. IMP + H2O <=> 1-(5'-Phosphoribosyl)-5-formamido-4-imidazolecarboxamide (R01127, EC 3.5.4.10). Catalysed by phosphoribosylaminoimidazolecarboxamide formyltransferase / IMP cyclohydrolase: purH (JI59_10575).
- IMP <=> Xanthosine 5'-phosphate. IMP + NAD+ + H2O <=> Xanthosine 5'-phosphate + NADH + H+ (R01130, EC 1.1.1.205). Catalysed by IMP dehydrogenase: JI59_01270.
- Xanthosine 5'-phosphate <=> Xanthosine. Xanthosine 5'-phosphate + H2O <=> Xanthosine + Orthophosphate (R02719, EC 3.1.3.5). Catalysed by 5'-nucleotidase: JI59_10010; 5'/3'-nucleotidase: JI59_16135, JI59_24865.
- L-Asparagine <=> L-Aspartate. L-Asparagine + H2O <=> L-Aspartate + Ammonia (R00485, EC 3.5.1.1). Catalysed by L-asparaginase: JI59_15675.
- Sulfate <=> Adenylyl sulfate. ATP + Sulfate <=> Diphosphate + Adenylyl sulfate (R00529, EC 2.7.7.4). Catalysed by bifunctional enzyme CysN/CysC: JI59_02215; sulfate adenylyltransferase subunit 2: JI59_02210.
- L-Asparagine <=> L-Aspartate. ATP + L-Aspartate + L-Glutamine + H2O <=> AMP + Diphosphate + L-Asparagine + L-Glutamate (R00578, EC 6.3.5.4). Catalysed by asparagine synthase (glutamine-hydrolysing): JI59_06970, JI59_16000, JI59_19155.
- Ethanol <=> Acetaldehyde. Ethanol + NAD+ <=> Acetaldehyde + NADH + H+ (R00754, EC 1.1.1.1). Catalysed by S-(hydroxymethyl)glutathione dehydrogenase / alcohol dehydrogenase: JI59_07015, JI59_08665, JI59_21975; alcohol dehydrogenase, propanol-preferring: JI59_10030, JI59_23390.
- 5-Phosphoribosylamine <=> 5-Phospho-alpha-D-ribose 1-diphosphate. 5-Phosphoribosylamine + Diphosphate + L-Glutamate <=> L-Glutamine + 5-Phospho-alpha-D-ribose 1-diphosphate + H2O (R01072, EC 2.4.2.14). Catalysed by amidophosphoribosyltransferase: JI59_01325.
- L-Leucine <=> 4-Methyl-2-oxopentanoate. L-Leucine + H2O + NAD+ <=> 4-Methyl-2-oxopentanoate + Ammonia + NADH + H+ (R01088, EC 1.4.1.9). Catalysed by leucine dehydrogenase: JI59_22340.
- L-Leucine <=> 4-Methyl-2-oxopentanoate. L-Leucine + 2-Oxoglutarate <=> 4-Methyl-2-oxopentanoate + L-Glutamate (R01090, EC 2.6.1.42). Catalysed by branched-chain amino acid aminotransferase: JI59_17920.
- Butanoyl-CoA <=> Crotonoyl-CoA. Butanoyl-CoA + FAD <=> FADH2 + Crotonoyl-CoA (R01175, EC 1.3.8.7). Catalysed by acyl-CoA dehydrogenase: JI59_08610, JI59_21635.
- beta-D-Glucose <=> beta-D-Glucose 6-phosphate. ATP + beta-D-Glucose <=> ADP + beta-D-Glucose 6-phosphate (R01600, EC 2.7.1.2). Catalysed by glucokinase: JI59_14100.
- Apo-[acyl-carrier protein] <=> Acyl-carrier protein. CoA + Apo-[acyl-carrier protein] <=> Adenosine 3',5'-bisphosphate + Acyl-carrier protein (R01625, EC 2.7.8.7). Catalysed by holo-[acyl-carrier protein] synthase: JI59_09475.
- alpha-D-Glucose <=> alpha-D-Glucose 6-phosphate. ATP + alpha-D-Glucose <=> ADP + alpha-D-Glucose 6-phosphate (R01786, EC 2.7.1.2). Catalysed by glucokinase: JI59_14100.
- N-Acetylornithine <=> N-Acetyl-L-glutamate 5-semialdehyde. N-Acetylornithine + 2-Oxoglutarate <=> N-Acetyl-L-glutamate 5-semialdehyde + L-Glutamate (R02283, EC 2.6.1.11). Catalysed by acetylornithine/N-succinyldiaminopimelate aminotransferase: JI59_10365.
- Prunasin <=> Mandelonitrile. Prunasin + H2O <=> Mandelonitrile + D-Glucose (R02558, EC 3.2.1.21). Catalysed by beta-glucosidase: JI59_19320, JI59_19325, JI59_21810.
- Prunasin <=> Amygdalin. Prunasin + D-Glucose <=> Amygdalin + H2O (R02985, EC 3.2.1.21). Catalysed by beta-glucosidase: JI59_19320, JI59_19325, JI59_21810.
- (S)-3-Hydroxybutanoyl-CoA <=> Crotonoyl-CoA. (S)-3-Hydroxybutanoyl-CoA <=> Crotonoyl-CoA + H2O (R03026, EC 4.2.1.17). Catalysed by enoyl-CoA hydratase: JI59_18040.
- (S)-2-Methylbutanoyl-CoA <=> 2-Methylbut-2-enoyl-CoA. (S)-2-Methylbutanoyl-CoA + Acceptor <=> 2-Methylbut-2-enoyl-CoA + Reduced acceptor (R03172, EC 1.3.8.7). Catalysed by acyl-CoA dehydrogenase: JI59_08610, JI59_21635.
- Links (S)-2-Methylbutanoyl-CoA and CoA. (S)-2-Methylbutanoyl-CoA + Enzyme N6-(dihydrolipoyl)lysine <=> CoA + [Dihydrolipoyllysine-residue (2-methylpropanoyl)transferase] S-(2-methylbutanoyl)dihydrolipoyllysine (R03174, EC 2.3.1.168). Catalysed by 2-oxoisovalerate dehydrogenase E2 component (dihydrolipoyl transacylase): JI59_02125.
- (S,S)-Butane-2,3-diol <=> (S)-Acetoin. (S,S)-Butane-2,3-diol + NAD+ <=> (S)-Acetoin + NADH + H+ (R03707, EC 1.1.1.76). Catalysed by meso-butanediol dehydrogenase / (S,S)-butanediol dehydrogenase / diacetyl reductase: JI59_08405, JI59_21990.
- 5-Phosphoribosylamine <=> 5'-Phosphoribosylglycinamide. ATP + 5-Phosphoribosylamine + Glycine <=> ADP + Orthophosphate + 5'-Phosphoribosylglycinamide (R04144, EC 6.3.4.13). Catalysed by phosphoribosylamine---glycine ligase: JI59_11835.
- 5'-Phosphoribosylglycinamide <=> 5'-Phosphoribosyl-N-formylglycinamide. 10-Formyltetrahydrofolate + 5'-Phosphoribosylglycinamide <=> Tetrahydrofolate + 5'-Phosphoribosyl-N-formylglycinamide (R04325, EC 2.1.2.2). Catalysed by phosphoribosylglycinamide formyltransferase 1: JI59_18140.
- 5'-Phosphoribosyl-N-formylglycinamide <=> 2-(Formamido)-N1-(5'-phosphoribosyl)acetamidine. ATP + 5'-Phosphoribosyl-N-formylglycinamide + L-Glutamine + H2O <=> ADP + Orthophosphate + 2-(Formamido)-N1-(5'-phosphoribosyl)acetamidine + L-Glutamate (R04463, EC 6.3.5.3). Catalysed by phosphoribosylformylglycinamidine synthase subunit PurS: JI59_18175; phosphoribosylformylglycinamidine synthase subunit PurQ / glutaminase: JI59_18180; phosphoribosylformylglycinamidine synthase subunit PurL: JI59_00540.
- 2-(Formamido)-N1-(5'-phosphoribosyl)acetamidine <=> Aminoimidazole ribotide. ATP + 2-(Formamido)-N1-(5'-phosphoribosyl)acetamidine <=> ADP + Orthophosphate + Aminoimidazole ribotide (R04208, EC 6.3.3.1). Catalysed by phosphoribosylformylglycinamidine cyclo-ligase: JI59_18145.
- Aminoimidazole ribotide <=> 5-Carboxyamino-1-(5-phospho-D-ribosyl)imidazole. ATP + Aminoimidazole ribotide + HCO3- <=> ADP + Orthophosphate + 5-Carboxyamino-1-(5-phospho-D-ribosyl)imidazole (R07404, EC 6.3.4.18). Catalysed by 5-(carboxyamino)imidazole ribonucleotide synthase: JI59_11240.
- 5-Carboxyamino-1-(5-phospho-D-ribosyl)imidazole <=> 1-(5-Phospho-D-ribosyl)-5-amino-4-imidazolecarboxylate (R07405, EC 5.4.99.18). Catalysed by 5-(carboxyamino)imidazole ribonucleotide mutase: purE (JI59_11235).
- 1-(5-Phospho-D-ribosyl)-5-amino-4-imidazolecarboxylate <=> 1-(5'-Phosphoribosyl)-5-amino-4-(N-succinocarboxamide)-imidazole. ATP + 1-(5-Phospho-D-ribosyl)-5-amino-4-imidazolecarboxylate + L-Aspartate <=> ADP + Orthophosphate + 1-(5'-Phosphoribosyl)-5-amino-4-(N-succinocarboxamide)-imidazole (R04591, EC 6.3.2.6). Catalysed by phosphoribosylaminoimidazole-succinocarboxamide synthase: JI59_18220.
- 1-(5'-Phosphoribosyl)-5-amino-4-(N-succinocarboxamide)-imidazole <=> 1-(5'-Phosphoribosyl)-5-amino-4-imidazolecarboxamide. 1-(5'-Phosphoribosyl)-5-amino-4-(N-succinocarboxamide)-imidazole <=> Fumarate + 1-(5'-Phosphoribosyl)-5-amino-4-imidazolecarboxamide (R04559, EC 4.3.2.2). Catalysed by adenylosuccinate lyase: JI59_01480.
- 1-(5'-Phosphoribosyl)-5-amino-4-imidazolecarboxamide <=> 1-(5'-Phosphoribosyl)-5-formamido-4-imidazolecarboxamide. 10-Formyltetrahydrofolate + 1-(5'-Phosphoribosyl)-5-amino-4-imidazolecarboxamide <=> Tetrahydrofolate + 1-(5'-Phosphoribosyl)-5-formamido-4-imidazolecarboxamide (R04560, EC 2.1.2.3). Catalysed by phosphoribosylaminoimidazolecarboxamide formyltransferase / IMP cyclohydrolase: purH.
- (2S,3S)-3-Hydroxy-2-methylbutanoyl-CoA <=> 2-Methylbut-2-enoyl-CoA. (2S,3S)-3-Hydroxy-2-methylbutanoyl-CoA <=> 2-Methylbut-2-enoyl-CoA + H2O (R04204, EC 4.2.1.17). Catalysed by enoyl-CoA hydratase: JI59_18040.
- 2-Octaprenyl-6-methoxy-1,4-benzoquinone <=> 2-Octaprenyl-3-methyl-6-methoxy-1,4-benzoquinone. 2-Octaprenyl-6-methoxy-1,4-benzoquinone + S-Adenosyl-L-methionine <=> 2-Octaprenyl-3-methyl-6-methoxy-1,4-benzoquinone + S-Adenosyl-L-homocysteine (R04990). Catalysed by demethylmenaquinone methyltransferase / 2-methoxy-6-polyprenyl-1,4-benzoquinol methylase: ubiE.
- 2-Octaprenyl-3-methyl-5-hydroxy-6-methoxy-1,4-benzoquinone <=> Ubiquinone-8. 2-Octaprenyl-3-methyl-5-hydroxy-6-methoxy-1,4-benzoquinone + S-Adenosyl-L-methionine <=> Ubiquinone-8 + S-Adenosyl-L-homocysteine (R05614, EC 2.1.1.64). Catalysed by 2-polyprenyl-6-hydroxyphenyl methylase / 3-demethylubiquinone-9 3-methyltransferase: JI59_13580.
- Lathosterol <=> 7-Dehydrocholesterol. Lathosterol + 2 Ferrocytochrome b5 + Oxygen + 2 H+ <=> 7-Dehydrocholesterol + 2 Ferricytochrome b5 + 2 H2O (R07215, EC 1.14.19.20). Catalysed by Delta7-sterol 5-desaturase: JI59_11990.
- meso-2,3-Butanediol <=> (R)-Acetoin. meso-2,3-Butanediol + NAD+ <=> (R)-Acetoin + NADH + H+ (R10505, EC 1.1.1.-). Catalysed by meso-butanediol dehydrogenase / (S,S)-butanediol dehydrogenase / diacetyl reductase: JI59_08405, JI59_21990.
- UDP-glucose <=> D-Glucose 1-phosphate. UTP + D-Glucose 1-phosphate <=> Diphosphate + UDP-glucose (R00289, EC 2.7.7.9). Catalysed by UTP--glucose-1-phosphate uridylyltransferase: JI59_11200.
- D-Fructose <=> D-Fructose 6-phosphate. ATP + D-Fructose <=> ADP + D-Fructose 6-phosphate (R00760, EC 2.7.1.4). Catalysed by fructokinase: JI59_03145.
- Sucrose <=> D-Fructose. Sucrose + H2O <=> D-Fructose + D-Glucose (R00801, EC 3.2.1.20). Catalysed by alpha-glucosidase: JI59_06825, JI59_18275, JI59_18280.
- UDP-glucose <=> alpha,alpha'-Trehalose 6-phosphate. UDP-glucose + alpha-D-Glucose 6-phosphate <=> UDP + alpha,alpha'-Trehalose 6-phosphate (R02737, EC 2.4.1.15). Catalysed by trehalose 6-phosphate synthase: JI59_14715.
- alpha,alpha'-Trehalose 6-phosphate <=> alpha,alpha-Trehalose. alpha,alpha'-Trehalose 6-phosphate + H2O <=> alpha,alpha-Trehalose + Orthophosphate (R02778, EC 3.1.3.12). Catalysed by trehalose 6-phosphate phosphatase: JI59_04910, JI59_14725.
- (S)-3-Methyl-2-oxopentanoic acid + Enzyme N6-(lipoyl)lysine <=> [Dihydrolipoyllysine-residue (2-methylpropanoyl)transferase] S-(2-methylbutanoyl)dihydrolipoyllysine + CO2 (R04225, EC 1.2.4.4). Catalysed by 2-oxoisovalerate dehydrogenase E1 component subunit alpha: JI59_02115; 2-oxoisovalerate dehydrogenase E1 component subunit beta: JI59_02120.
- Prephytoene diphosphate <=> all-trans-Phytoene + Diphosphate (R07270, EC 2.5.1.32). Catalysed by 15-cis-phytoene synthase: JI59_03470, JI59_14775.
- Episterol + 2 Ferrocytochrome b5 + Oxygen + 2 H+ <=> 5,7,24(28)-Ergostatrienol + 2 Ferricytochrome b5 + 2 H2O (R07505). Catalysed by Delta7-sterol 5-desaturase: JI59_11990.
- Enzyme N6-(dihydrolipoyl)lysine + NAD+ <=> Enzyme N6-(lipoyl)lysine + NADH + H+ (R07618, EC 1.8.1.4). Catalysed by dihydrolipoyl dehydrogenase: JI59_03665, JI59_15535.

Other genes on the map
- JI59_03895: pyruvate phosphate dikinase [K01006; EC 2.7.9.1]
- JI59_21920: pyruvate phosphate dikinase [K01006; EC 2.7.9.1]
- JI59_02760: phosphate acyltransferase [K03621; EC 2.3.1.274]
- JI59_17095: N-carbamoylputrescine amidase [K12251; EC 3.5.1.53]

Modules complete in this genome
- Valine/isoleucine biosynthesis, pyruvate => valine / 2-oxobutanoate => isoleucine (M00019)
- Cysteine biosynthesis, serine => cysteine (M00021)
- Shikimate pathway, phosphoenolpyruvate + erythrose-4P => chorismate (M00022)
- Tryptophan biosynthesis, chorismate => tryptophan (M00023)
- Phenylalanine biosynthesis, chorismate => phenylpyruvate => phenylalanine (M00024)
- Histidine biosynthesis, PRPP => histidine (M00026)
- Tyrosine biosynthesis, chorismate => arogenate => tyrosine (M00040)
- Glyoxylate cycle (M00012)
- Threonine biosynthesis, aspartate => homoserine => threonine (M00018)
- Lycopene biosynthesis, geranylgeranyl-PP => lycopene (M00097)
- Leucine biosynthesis, 2-oxoisovalerate => 2-oxoisocaproate (M00432)
- dTDP-L-Rha biosynthesis, Glc-1P => dTDP-L-Rha (M00793)
- Zeaxanthin biosynthesis, lycopene => beta-carotene => zeaxanthin (M01045)

Related pathways
- Glycolysis / Gluconeogenesis; Citrate cycle (TCA cycle); Pentose phosphate pathway; Ascorbate and aldarate metabolism; Steroid biosynthesis; Ubiquinone and other terpenoid-quinone biosynthesis; Arginine biosynthesis; Purine metabolism; Alanine, aspartate and glutamate metabolism; Glycine, serine and threonine metabolism; Monobactam biosynthesis; Cysteine and methionine metabolism; Valine, leucine and isoleucine degradation; Valine, leucine and isoleucine biosynthesis; Lysine biosynthesis; Carbapenem biosynthesis; Histidine metabolism; Tryptophan metabolism; Phenylalanine, tyrosine and tryptophan biosynthesis; Novobiocin biosynthesis; Phosphonate and phosphinate metabolism; Cyanoamino acid metabolism; Starch and sucrose metabolism; Streptomycin biosynthesis; Polyketide sugar unit biosynthesis; Acarbose and validamycin biosynthesis; Glycerophospholipid metabolism; alpha-Linolenic acid metabolism; Glyoxylate and dicarboxylate metabolism; Butanoate metabolism; Riboflavin metabolism; Pantothenate and CoA biosynthesis; Porphyrin metabolism; Terpenoid backbone biosynthesis; Carotenoid biosynthesis; Biosynthesis of various alkaloids; Biosynthesis of various plant secondary metabolites; Biosynthesis of vancomycin group antibiotics; Biosynthesis of enediyne antibiotics
